SRR9274719.asm1 (Gibbons-Lab/2021_microbiome_course_data): Transport of unknown mechanism
Organism: an organism or community that the file does not name
5 reactions and 1 gene.
The model file names no subsystems; reactions are grouped by the subsystem or pathway that their identifiers have in BiGG, VMH, KEGG or MetaCyc, so a group may be only a fragment of its pathway.

- Acetamide [extracellular space] → Acetamide [cytosol]. Acetamide transport, extracellular, no gene assigned.
- Biotin [cytosol] ⇌ Biotin [extracellular space]. Release of biotin across the basolatral membrane, encoded by k141_34_287.
- 4,5-dihydroxy-2,3-pentanedione [cytosol] → 4,5-dihydroxy-2,3-pentanedione [extracellular space]. DHPt, no gene assigned.
- Isobutanol [cytosol] → Isobutanol [extracellular space]. IBTOLt, no gene assigned.
- (R)-Pantothenate [extracellular space] ⇌ (R)-Pantothenate [cytosol]. Transport of (R)-Pantothenate, no gene assigned.